Sphingolipid metabolism in Homo sapiens
Subsystem of Recon3D (esig626/Metabolic_Networks), a genome-scale metabolic model of Homo sapiens. It holds 141 reactions and 127 genes.

1. Lactosylceramide 4-Alpha-Galactosyltransferase, EC 2.4.1.228
   Galactosyl Glucosyl Ceramide + Uridine-5'-Diphosphate-D-Galactose => Proton + Trihexosyl Ceramide + Uridine Diphosphate  (cytosol)
   Genes: A4GALT
   Evidence: PMID 10748143
   Note: EC: 2.4.1.228 NJ

2. Arylsulfatase A, EC 3.1.6.8
   Water + Sulfatide Galactocerebroside => Proton + D-Galactosyl-N-Acylsphingosine + Sulfate  (lysosome)
   Genes: ARSA
   Evidence: PMID 2562955

3. Galactocerebrosidase, EC 3.2.1.46
   Water + D-Galactosyl-N-Acylsphingosine => N-Acylsphingosine + D-Galactose  (lysosome)
   Genes: GALC
   Evidence: PMID 7601472

4. N-Acylsphingosine Amidohydrolase, EC 3.5.1.23
   Water + N-Acylsphingosine => R Total + Sphingosine  (lysosome)
   Genes: ASAH1 or ASAH1
   Evidence: PMID 8955159

5. HMR_8211
   Water + Proton + N-Acylsphingosine => Sphingosine + Fatty-Acid-Ld-Tg1-Pool  (lysosome)
   Genes: ASAH1

6. UDP-GlcNac:Betagal Beta-1, 3-N-Acetylglucosaminyltransferase 3, Golgi Apparatus
   Uridine-5'-Diphosphate-D-Galactose + D-Glucosyl-N-Acylsphingosine => Proton + Galactosyl Glucosyl Ceramide + Uridine Diphosphate  (Golgi apparatus)
   Genes: B3GNT3

7. Lactosylceramide 4-Alpha-Galactosyltransferase, EC 2.4.1.228
   Galactosyl Glucosyl Ceramide + Uridine-5'-Diphosphate-D-Galactose => Proton + Trihexosyl Ceramide + Uridine Diphosphate  (Golgi apparatus)
   Genes: A4GALT
   Evidence: PMID 10747952, 10748143
   Note: EC: 2.4.1.228 NJ

8. Beta-1, 3-Galactosyltransferase 3, EC 2.4.1.79
   Trihexosyl Ceramide + Uridine-5'-Diphosphate-N-Acetyl-D-Galactosamine => Proton + Uridine Diphosphate + Globoside  (Golgi apparatus)
   Genes: B3GALNT1 or B3GALNT1 or B3GALNT1 or B3GALNT1

9. Beta-1, 3-Galactosyltransferase 5, EC 2.4.1.62
   Uridine-5'-Diphosphate-D-Galactose + Globoside => Proton + Uridine Diphosphate + Galactosylgloboside  (Golgi apparatus)
   Genes: B3GALT5 or B3GALT5 or B3GALT5 or B3GALT5 or B3GALT5

10. UDP-GlcNac:Betagal Beta-1, 3-N-Acetylglucosaminyltransferase 3, Golgi Apparatus
   Uridine-5'-Diphosphate-N-Acetyl-Alpha-D-Glucosamine + Galactosylgloboside => Proton + Uridine Diphosphate + GlcNac-Gal Globoside  (Golgi apparatus)
   Genes: B3GNT3

11. UDP-GlcNac:Betagal Beta-1, 3-N-Acetylglucosaminyltransferase 3, Golgi Apparatus
   Uridine-5'-Diphosphate-D-Galactose + GlcNac-Gal Globoside => Proton + Uridine Diphosphate + Gal-GlcNac-Gal Globoside  (Golgi apparatus)
   Genes: B3GNT3

12. Galactoside 2-Alpha-L-Fucosyltransferase 1, EC 2.4.1.69
   Galactosylgloboside + Guanosine-5'-Diphosphate-L-Fucose => Proton + Guanosine-5'-Diphosphate + Fucosyl Galactosylgloboside  (Golgi apparatus)
   Genes: FUT1

13. Beta-Galactoside Alpha-2, 3-Sialyltransferase, Golgi Apparatus, EC 2.4.99.4
   Galactosylgloboside + Cytidine-5'-Monophosphate-N-Acetyl-Beta-Neuraminate => Proton + Cytidine 5'-Monophosphate + Sialyl Galactosylgloboside  (Golgi apparatus)
   Genes: ST3GAL2
   Evidence: PMID 9266697

14. Alpha-N-Acetylgalactosaminide Alpha-2, 6-Sialyltransferase 2, EC 2.4.99.7
   Cytidine-5'-Monophosphate-N-Acetyl-Beta-Neuraminate + Sialyl Galactosylgloboside => Proton + Sialyl-(1,3)-Sialyl-(2,6)-Galactosylgloboside + Cytidine 5'-Monophosphate  (Golgi apparatus)
   Genes: ST6GALNAC2

15. Alpha-N-Acetylgalactosaminide Alpha-2, 6-Sialyltransferase 2, EC 2.4.99.7
   Cytidine-5'-Monophosphate-N-Acetyl-Beta-Neuraminate + Sialyl Galactosylgloboside => Proton + Salyl-(2,3)-Sialyl-(2,6)-Galactosylgloboside + Cytidine 5'-Monophosphate  (Golgi apparatus)
   Genes: ST6GALNAC2

16. Beta-Galactoside Alpha-2, 3-Sialyltransferase, EC 2.4.99.8
   Cytidine-5'-Monophosphate-N-Acetyl-Beta-Neuraminate + Sialyl Galactosylgloboside => Proton + Disialyl-Galactosylgloboside + Cytidine 5'-Monophosphate  (Golgi apparatus)
   Genes: ST8SIA1
   Evidence: PMID 9199191

17. UDP-GlcNac:Betagal Beta-1, 3-N-Acetylglucosaminyltransferase 3, Golgi Apparatus
   N-Acetyl-D-Galactosamine + Globoside => Beta-GalNac-Globoside + Water  (Golgi apparatus)
   Genes: B3GNT3

18. Globoside Alpha-1, 3-N-Acetylgalactosaminyltransferase 1, EC 2.4.1.88
   Uridine-5'-Diphosphate-N-Acetyl-D-Galactosamine + Globoside => Proton + Uridine Diphosphate + Alpha-GalNac-Globoside  (Golgi apparatus)
   Genes: GBGT1
   Evidence: PMID 10506200

19. UDP-GlcNac:Betagal Beta-1, 3-N-Acetylglucosaminyltransferase 3, Golgi Apparatus
   Uridine-5'-Diphosphate-D-Galactose + Trihexosyl Ceramide => Proton + Uridine Diphosphate + Gal-Gal-Gal-Glc-Cer  (Golgi apparatus)
   Genes: B3GNT3

20. UDP-GlcNac:Betagal Beta-1, 3-N-Acetylglucosaminyltransferase 3, Golgi Apparatus
   Uridine-5'-Diphosphate-D-Galactose + Gal-Gal-Gal-Glc-Cer => Proton + Uridine Diphosphate + Gal-Gal-Gal-Gal-Glc-Cer  (Golgi apparatus)
   Genes: B3GNT3

21. UDP-GlcNac:Betagal Beta-1, 3-N-Acetylglucosaminyltransferase 3, Golgi Apparatus
   Uridine-5'-Diphosphate-D-Galactose + Gal-Gal-Gal-Gal-Glc-Cer => Proton + Uridine Diphosphate + Gal-Gal-Gal-Gal-Gal-Glc-Cer  (Golgi apparatus)
   Genes: B3GNT3

22. Beta-1, 4 N-Acetylgalactosaminyltransferase, EC 2.4.1.92
   Galactosyl Glucosyl Ceramide + Uridine-5'-Diphosphate-N-Acetyl-D-Galactosamine => Proton + Uridine Diphosphate + Gibberellin A2  (Golgi apparatus)
   Genes: B4GALNT1
   Evidence: PMID 1601877, 8702839

23. Beta-1, 3-Galactosyltransferase 4, EC 2.4.1.62
   Uridine-5'-Diphosphate-D-Galactose + Gibberellin A2 => Proton + Uridine Diphosphate + Gibberellin A1  (Golgi apparatus)
   Genes: B3GALT4

24. CMP-N-Acetylneuraminate-Beta-Galactosamide-Alpha-2, 3-Sialyltransferase, Golgi Apparatus, EC 1.15.1.1
   Gibberellin A1 + Cytidine-5'-Monophosphate-N-Acetyl-Beta-Neuraminate => Proton + Cytidine 5'-Monophosphate + Gm1B  (Golgi apparatus)
   Genes: ST3GAL2
   Evidence: PMID 9266697

25. Alpha-N-Acetylgalactosaminide Alpha-2, 6-Sialyltransferase 3
   Cytidine-5'-Monophosphate-N-Acetyl-Beta-Neuraminate + Gm1B => Proton + Cytidine 5'-Monophosphate + N-Acetylneuraminosyl-D-Galactosyl-N-Acetyl-D-Galactosaminyl-(N-Acetylneuraminosyl)-D-Galactosyl-D-Glucosylceramide Dianion  (Golgi apparatus)
   Genes: ST6GALNAC3 or ST6GALNAC6 or ST6GALNAC5

26. Alpha-N-Acetylgalactosaminide Alpha-2, 6-Sialyltransferase 2, EC 2.4.99.7
   Cytidine-5'-Monophosphate-N-Acetyl-Beta-Neuraminate + N-Acetylneuraminosyl-D-Galactosyl-N-Acetyl-D-Galactosaminyl-(N-Acetylneuraminosyl)-D-Galactosyl-D-Glucosylceramide Dianion => Proton + Cytidine 5'-Monophosphate + Gt1Aalpha  (Golgi apparatus)
   Genes: ST6GALNAC2

27. Alpha-N-Acetylgalactosaminide Alpha-2, 6-Sialyltransferase 2, EC 2.4.99.7
   Cytidine-5'-Monophosphate-N-Acetyl-Beta-Neuraminate + Gt1Aalpha => Proton + Cytidine 5'-Monophosphate + Gq1Balpha  (Golgi apparatus)
   Genes: ST6GALNAC2

28. Beta-Galactoside Alpha-2, 3-Sialyltransferase, EC 2.4.99.8
   Cytidine-5'-Monophosphate-N-Acetyl-Beta-Neuraminate + N-Acetylneuraminosyl-D-Galactosyl-N-Acetyl-D-Galactosaminyl-(N-Acetylneuraminosyl)-D-Galactosyl-D-Glucosylceramide Dianion => Proton + Cytidine 5'-Monophosphate + Gt1A  (Golgi apparatus)
   Genes: ST8SIA5
   Evidence: PMID 9199191

29. Beta-Galactoside Alpha-2, 3-Sialyltransferase, EC 2.4.99.8
   Cytidine-5'-Monophosphate-N-Acetyl-Beta-Neuraminate + Gm1B => Proton + Cytidine 5'-Monophosphate + Gd1C  (Golgi apparatus)
   Genes: ST8SIA5
   Evidence: PMID 9199191

30. Alpha-N-Acetylgalactosaminide Alpha-2, 6-Sialyltransferase 2, EC 2.4.99.7
   Gibberellin A2 + Cytidine-5'-Monophosphate-N-Acetyl-Beta-Neuraminate => Proton + Gm2Alpha + Cytidine 5'-Monophosphate  (Golgi apparatus)
   Genes: ST6GALNAC2

31. UDP-GlcNac:Betagal Beta-1, 3-N-Acetylglucosaminyltransferase 3, Golgi Apparatus
   Uridine-5'-Diphosphate-D-Galactose + Gm2Alpha => Proton + Uridine Diphosphate + Gm1Alpha  (Golgi apparatus)
   Genes: B3GNT3

32. Alpha-N-Acetylgalactosaminide Alpha-2, 6-Sialyltransferase 2, EC 2.4.99.7
   Gm1Alpha + Cytidine-5'-Monophosphate-N-Acetyl-Beta-Neuraminate => Proton + Cytidine 5'-Monophosphate + Gd1Beta  (Golgi apparatus)
   Genes: ST6GALNAC2

33. Lactosylceramide Alpha-2, 3-Sialyltransferase, Golgi Apparatus, EC 2.4.99.9
   Galactosyl Glucosyl Ceramide + Cytidine-5'-Monophosphate-N-Acetyl-Beta-Neuraminate => Proton + Cytidine 5'-Monophosphate + Alpha-N-Acetylneuraminosyl-(2->3)-Beta-D-Galactosyl-(1->4)-Beta-D-Glucosylceramide  (Golgi apparatus)
   Genes: ST3GAL5
   Evidence: PMID 9822625

34. Beta-1, 4 N-Acetylgalactosaminyltransferase, EC 2.4.1.92
   Uridine-5'-Diphosphate-N-Acetyl-D-Galactosamine + Alpha-N-Acetylneuraminosyl-(2->3)-Beta-D-Galactosyl-(1->4)-Beta-D-Glucosylceramide => Proton + Uridine Diphosphate + N-Acetyl-Beta-D-Galactosaminyl-(1->4)-[Alpha-N-Acetylneuraminosyl-(2->3)]-Beta-D-Galactosyl-Beta-D-Glucosyl-(1<->1)-Ceramide Anion  (Golgi apparatus)
   Genes: B4GALNT1
   Evidence: PMID 1601877

35. Beta-1, 3-Galactosyltransferase 4, EC 2.4.1.62
   Uridine-5'-Diphosphate-D-Galactose + N-Acetyl-Beta-D-Galactosaminyl-(1->4)-[Alpha-N-Acetylneuraminosyl-(2->3)]-Beta-D-Galactosyl-Beta-D-Glucosyl-(1<->1)-Ceramide Anion => Proton + Uridine Diphosphate + Ganglioside Gm1  (Golgi apparatus)
   Genes: B3GALT4

36. CMP-N-Acetylneuraminate-Beta-Galactosamide-Alpha-2, 3-Sialyltransferase, Golgi Apparatus, EC 1.15.1.1
   Ganglioside Gm1 + Cytidine-5'-Monophosphate-N-Acetyl-Beta-Neuraminate => Proton + Cytidine 5'-Monophosphate + N-Acetylneuraminosyl-D-Galactosyl-N-Acetyl-D-Galactosaminyl-(N-Acetylneuraminosyl)-D-Galactosyl-D-Glucosylceramide Dianion  (Golgi apparatus)
   Genes: ST3GAL2
   Evidence: PMID 9266697

37. Beta-Galactoside Alpha-2, 3-Sialyltransferase, EC 2.4.99.8
   Cytidine-5'-Monophosphate-N-Acetyl-Beta-Neuraminate + Alpha-N-Acetylneuraminosyl-(2->3)-Beta-D-Galactosyl-(1->4)-Beta-D-Glucosylceramide => Proton + Cytidine 5'-Monophosphate + Gd3  (Golgi apparatus)
   Genes: ST8SIA1
   Evidence: PMID 9199191

38. Beta-1, 4 N-Acetylgalactosaminyltransferase, EC 2.4.1.92
   Uridine-5'-Diphosphate-N-Acetyl-D-Galactosamine + Gd3 => Proton + Uridine Diphosphate + GalNac-Beta1->4(Neuac-Alpha2->8Neuac2->3)Gal-Beta1->4Glc-Beta1->1'Cer  (Golgi apparatus)
   Genes: B4GALNT1
   Evidence: PMID 1601877

39. Beta-1, 3-Galactosyltransferase 4, EC 2.4.1.62
   Uridine-5'-Diphosphate-D-Galactose + GalNac-Beta1->4(Neuac-Alpha2->8Neuac2->3)Gal-Beta1->4Glc-Beta1->1'Cer => Proton + Uridine Diphosphate + Gd1B  (Golgi apparatus)
   Genes: B3GALT4

40. CMP-N-Acetylneuraminate-Beta-Galactosamide-Alpha-2, 3-Sialyltransferase, Golgi Apparatus, EC 2.4.99.4
   Gd1B + Cytidine-5'-Monophosphate-N-Acetyl-Beta-Neuraminate => Proton + Cytidine 5'-Monophosphate + Gt1B  (Golgi apparatus)
   Genes: ST3GAL2
   Evidence: PMID 9266697

41. Sialytransferase 7 ( (Alpha-N-Acetylneuraminyl 2, 3-Betagalactosyl-1, 3)-N-Acetyl Galactosaminide Alpha-2, 6-Sialytransferase) F
   Cytidine-5'-Monophosphate-N-Acetyl-Beta-Neuraminate + Gt1B => Proton + Cytidine 5'-Monophosphate + Gq1Balpha  (Golgi apparatus)
   Genes: ST6GALNAC6

42. Beta-Galactoside Alpha-2, 3-Sialyltransferase, EC 2.4.99.8
   Cytidine-5'-Monophosphate-N-Acetyl-Beta-Neuraminate + Gt1B => Proton + Cytidine 5'-Monophosphate + Gq1B  (Golgi apparatus)
   Genes: ST8SIA5
   Evidence: PMID 9199191

43. Ganglioside O-Acetylation, EC 1.1.1.21
   Acetyl Coenzyme A + Gd3 => Coenzyme A + 9-O-Acetylated Gd3  (Golgi apparatus)
   Genes: SLC33A1
   Note: for humans - seq predicted SLC transporters have been found to have O-acetylation activity on gangliosides NJ

44. Beta-Galactoside Alpha-2, 3-Sialyltransferase, EC 2.4.99.8
   Cytidine-5'-Monophosphate-N-Acetyl-Beta-Neuraminate + Gd3 => Proton + Cytidine 5'-Monophosphate + Gt3  (Golgi apparatus)
   Genes: ST8SIA5
   Evidence: PMID 9199191

45. Beta-1, 4 N-Acetylgalactosaminyltransferase, EC 2.4.1.92
   Uridine-5'-Diphosphate-N-Acetyl-D-Galactosamine + Gt3 => Proton + Uridine Diphosphate + Gt2  (Golgi apparatus)
   Genes: B4GALNT1
   Evidence: PMID 1601877

46. Beta-1, 3-Galactosyltransferase 4, EC 2.4.1.62
   Uridine-5'-Diphosphate-D-Galactose + Gt2 => Proton + Uridine Diphosphate + Gt1C  (Golgi apparatus)
   Genes: B3GALT4

47. Alpha-N-Acetylgalactosaminide Alpha-2, 6-Sialyltransferase 2, EC 2.4.99.7
   Gt1C + Cytidine-5'-Monophosphate-N-Acetyl-Beta-Neuraminate => Proton + Cytidine 5'-Monophosphate + Gq1C  (Golgi apparatus)
   Genes: ST6GALNAC2

48. Alpha-N-Acetylgalactosaminide Alpha-2, 6-Sialyltransferase 2, EC 2.4.99.7
   Cytidine-5'-Monophosphate-N-Acetyl-Beta-Neuraminate + Gq1C => Proton + Cytidine 5'-Monophosphate + Gp1C  (Golgi apparatus)
   Genes: ST6GALNAC2

49. Beta-Galactoside Alpha-2, 3-Sialyltransferase, EC 2.4.99.8
   Cytidine-5'-Monophosphate-N-Acetyl-Beta-Neuraminate + Gq1C => Proton + Cytidine 5'-Monophosphate + Gp1C Alpha  (Golgi apparatus)
   Genes: ST8SIA5
   Evidence: PMID 9199191

50. Ganglioside O-Acetylation
   Acetyl Coenzyme A + Gt3 => Coenzyme A + 9-O-Acetylated Gt3  (Golgi apparatus)
   Genes: SLC33A1
   Note: for humans - seq predicted SLC transporters have been found to have O-acetylation activity on gangliosides NJ

51. Galactosylceramide Sulfotransferase, EC 2.8.2.11
   3'-Phosphoadenylyl Sulfate + D-Galactosyl-N-Acylsphingosine => Proton + Adenosine 3,5-Bismonophosphate + Sulfatide Galactocerebroside  (Golgi apparatus)
   Genes: GAL3ST1
   Evidence: PMID 9030544

52. Galactosylceramide Sulfotransferase, EC 2.8.2.11
   Digalactosylceramide + 3'-Phosphoadenylyl Sulfate => Proton + Digalactosylceramidesulfate + Adenosine 3,5-Bismonophosphate  (Golgi apparatus)
   Genes: GAL3ST1
   Evidence: PMID 9030544

53. Ganglioside O-Acetylation, EC 2.4.1.41
   Acetyl Coenzyme A + Gd3 => Coenzyme A + 9-O-Acetylated Gd3  (cytosol)
   Genes: SLC33A1
   Note: for humans - seq predicted SLC transporters have been found to have O-acetylation activity on gangliosides NJ

54. Ganglioside O-Acetylation
   Acetyl Coenzyme A + Gt3 => Coenzyme A + 9-O-Acetylated Gt3  (cytosol)
   Genes: SLC33A1
   Note: for humans - seq predicted SLC transporters have been found to have O-acetylation activity on gangliosides NJ

55. Galactosidase, Alpha, EC 3.2.1.22
   Water + Digalactosylceramide => D-Galactosyl-N-Acylsphingosine + D-Galactose  (lysosome)
   Genes: GLA
   Evidence: PMID 11775551, 11828341, 15003450, 2836863

56. N-Acetylgalactosaminidase, Beta-, EC 3.2.2.5
   Proton + Beta-GalNac-Globoside + Uridine Diphosphate => Globoside + Uridine-5'-Diphosphate-N-Acetyl-D-Galactosamine  (lysosome)
   Note: Beta-galactosidase B - no evidence to support this actually happens yet; added by analogy with alpha-galactosidase B (NAGAIy) NJ

57. N-Acetylgalactosaminidase, Alpha-, EC 3.2.1.49
   Proton + Alpha-GalNac-Globoside + Uridine Diphosphate => Globoside + Uridine-5'-Diphosphate-N-Acetyl-D-Galactosamine  (lysosome)
   Genes: NAGA
   Evidence: PMID 2174888, 2551294
   Note: Alpha-galactosidase B NJ

58. Sphingoid Base-Phosphate Phosphatase (Sphinganine 1-Phosphatase), Endoplasmic Reticulum, EC 3.1.6.4
   Water + (2S,3R)-2-Azaniumyl-3-Hydroxyoctadecyl Phosphate => Orthophosphate + Sphinganine  (endoplasmic reticulum)
   Genes: SGPP1
   Evidence: PMID 12815058

59. Sphingoid Base-Phosphate Phosphatase (Sphinganine 1-Phosphatase), Endoplasmic Reticulum, EC 3.1.6.4
   Water + Sphingosine 1-Phosphate => Orthophosphate + Sphingosine  (endoplasmic reticulum)
   Genes: SGPP1
   Evidence: PMID 12815058

60. Serine C-Palmitoyltransferase, EC 2.3.1.50
   Proton + L-Serine + Palmitoyl Coenzyme A (N-C16:0 Coenzyme A) => Carbon Dioxide + (2S)-1-Hydroxy-3-Oxooctadecan-2-Aminium + Coenzyme A  (cytosol)
   Genes: SPTLC1 and SPTLC2 and SPTLC3

61. 3-Dehydrosphinganine Reductase, EC 1.1.1.102
   Proton + Nicotinamide Adenine Dinucleotide Phosphate - Reduced + (2S)-1-Hydroxy-3-Oxooctadecan-2-Aminium => Nicotinamide Adenine Dinucleotide Phosphate + Sphinganine  (cytosol)
   Genes: KDSR

62. Dihydrosphingosine N-Acyltransferase, EC 4.1.1.33
   Sphinganine + R Total Coenzyme A => Proton + Coenzyme A + Dihydroceramide  (cytosol)
   Note: CoA transfer not explicitly in rxn (accounted for in Rtotal rxn -> ARTF) NJ

63. Dihydroceramide Desaturase
   Nicotinamide Adenine Dinucleotide Phosphate + Dihydroceramide => Proton + Nicotinamide Adenine Dinucleotide Phosphate - Reduced + N-Acylsphingosine  (cytosol)
   Genes: DEGS1 or DEGS1 or DEGS2
   Evidence: PMID 9188692

64. Ceramide Kinase, EC 2.7.1.138
   Adenosine Triphosphate + N-Acylsphingosine => Proton + Adenosine Diphosphate + Ceramide 1-Phosphate  (cytosol)
   Genes: CERK or CERK
   Evidence: PMID 11956206

65. Phosphatidate Phosphatase, EC 3.1.3.4
   Water + Ceramide 1-Phosphate => Orthophosphate + N-Acylsphingosine  (cytosol)
   Genes: PLPP1 or LPIN2 or PLPPR2 or PLPPR4 or PLPPR3 or LPIN3 or LPIN1 or PLPP2 or PLPP5 or PLPP3 or PLPP4
   Evidence: PMID 8403799

66. Sphingomyelin Synthase (Homo Sapiens), EC 3.2.1.18
   Phosphatidylcholine + N-Acylsphingosine => Diglyceride + Sphingomyelin  (cytosol)
   Genes: SGMS1
   Evidence: PMID 14685263

67. Sphingomyelin Deacylase
   Water + Sphingomyelin => R Total + Sphingosylphosphorylcholine  (cytosol)
   Evidence: PMID 12069827
   Note: limited details on mechanism, localization, etc. See PMID: 12069827 NJ

68. Sphingomyelinase, EC 3.2.1.18
   Water + Sphingosylphosphorylcholine => Proton + Choline Phosphate + Sphingosine  (cytosol)
   Genes: SMPD2
   Evidence: PMID 12069827, 9972865
   Note: reaction details not determined - elucidated from PMID: 9972865, 12069827 NJ

69. S-Adenosyl-L-Methionine:Phosphodimethylethanolamine N-Methyltransferase, EC 2.1.1.103
   S-Adenosyl-L-Methionine + Phosphodimethylethanolamine <=> S-Adenosyl-L-Homocysteine + Choline Phosphate  (cytosol)
   Evidence: PMID 2403362

70. S-Adenosyl-L-Methionine:Methylethanolamine Phosphate N-Methyltransferase, EC 2.1.1.103
   S-Adenosyl-L-Methionine + N-Methylethanolaminium Phosphate <=> 2 Proton + S-Adenosyl-L-Homocysteine + Phosphodimethylethanolamine  (cytosol)
   Evidence: PMID 2403362

71. Sphingosine Kinase 2, EC 2.7.1.91
   Adenosine Triphosphate + Sphingosine => Proton + Adenosine Diphosphate + Sphingosine 1-Phosphate  (cytosol)
   Genes: SPHK2 or SPHK1
   Evidence: PMID 10751414

72. Sphinganine-1-Phosphate Palmitaldehyde-Lyase Sphingolipid Metabolism, EC 4.1.2.27
   Sphingosine 1-Phosphate => Ethanolamine Phosphate + Hexadecenal  (cytosol)
   Genes: SGPL1
   Evidence: PMID 11018465, 2061324, 5432798

73. Hexadecanal:NADP+ Delta2-Oxidoreductase, EC 1.3.1.27
   Proton + Nicotinamide Adenine Dinucleotide Phosphate - Reduced + Hexadecenal => Nicotinamide Adenine Dinucleotide Phosphate + Hexadecanal  (cytosol)

74. Phosphatidate Phosphatase, EC 3.1.3.4
   Water + Sphingosine 1-Phosphate => Orthophosphate + Sphingosine  (cytosol)
   Genes: PLPP1 or LPIN2 or LPIN1 or LPIN3 or PLPP2 or PLPP3
   Evidence: PMID 9705349

75. Sphingomyelin Phosphodiesterase, EC 3.1.4.12
   Water + Sphingomyelin => Proton + N-Acylsphingosine + Choline Phosphate  (cytosol)
   Genes: SMPD3 or SMPD2 or SMPD4 or SMPD1 or ENPP7
   Evidence: PMID 10823942, 12885774, 37279

76. Ceramide Diffusion
   N-Acylsphingosine [extracellular space] <=> N-Acylsphingosine [cytosol]

77. Sphingosine N-Acyltransferase, EC 2.3.1.24
   Proton + Coenzyme A + N-Acylsphingosine => Sphingosine + Acyl Coenzyme A-Ld-Sm-Pool  (cytosol)
   Genes: CERS4 or CERS5 or CERS2 or CERS3 or CERS6 or CERS1
   Evidence: PMID 17713573, 1317856, 9655376

78. Sphingosine N-Acyltransferase, EC 2.3.1.24
   Sphinganine + Acyl Coenzyme A-Ld-Sm-Pool => Proton + Coenzyme A + Dihydroceramide  (cytosol)
   Genes: CERS4 or CERS5 or CERS2 or CERS3 or CERS6 or CERS1
   Evidence: PMID 16793762, 16100120, 18165233, 1317856, 9655376

79. Dihydroceramide Desaturase
   Dihydroceramide + Flavin Adenine Dinucleotide Oxidized => N-Acylsphingosine + Flavin Adenine Dinucleotide Reduced  (cytosol)
   Genes: DEGS1 or DEGS1 or DEGS2
   Evidence: PMID 9188692

80. Ceramide Glucosyltransferase, EC 2.4.1.80
   N-Acylsphingosine + Uridine-5'-Diphosphate-Glucose => Proton + Uridine Diphosphate + D-Glucosyl-N-Acylsphingosine  (cytosol)
   Genes: UGCG
   Evidence: PMID 10856719

81. Glucosylceramidase, EC 3.2.1.45
   Water + D-Glucosyl-N-Acylsphingosine => D-Glucose + N-Acylsphingosine  (cytosol)
   Genes: GBA1 or GBA1 or GBA1 or GBA1 or GBA1
   Evidence: PMID 15982918

82. RE2675
   Oxygen + Proton + Nicotinamide Adenine Dinucleotide - Reduced + Dihydroceramide => 2 Water + Nicotinamide Adenine Dinucleotide + N-Acylsphingosine  (cytosol)
   Evidence: PMID 10722759, 10880336, 11937514, 8449895

83. Sphingolipid C-4 Hydroxylase (Des2)
   Oxygen + Proton + Nicotinamide Adenine Dinucleotide Phosphate - Reduced + Dihydroceramide => Water + Nicotinamide Adenine Dinucleotide Phosphate + Phytoceramide  (cytosol)
   Genes: DEGS2

84. HMR_0715, EC 1.14.-.-
   Oxygen + Proton + Nicotinamide Adenine Dinucleotide Phosphate - Reduced + Dihydroceramide => Water + Nicotinamide Adenine Dinucleotide Phosphate + Phytoceramide-Pool  (cytosol)
   Genes: DEGS2
   Evidence: PMID 15063729

85. Phytoceramide Amidohydrolase, EC 3.5.1.23
   Water + Proton + Phytoceramide-Pool => Fatty-Acid-Ld-Sm-Pool + Phytosphingosine  (cytosol)
   Genes: ACER3 or ASAH1 or ACER1 or ACER2 or ASAH2
   Evidence: PMID 11356846

86. Ceramidase, EC 3.5.1.23
   Water + Proton + Dihydroceramide <=> Sphinganine + Fatty-Acid-Ld-Sm-Pool  (cytosol)
   Genes: ACER3 or ASAH1 or ACER1 or ACER2 or ASAH2
   Evidence: PMID 12133002, 4475632, 5810070

87. Sphingolipid Long Chain Base Kinase (Sphinganine), EC 2.7.1.91
   Adenosine Triphosphate + Sphinganine => Proton + Adenosine Diphosphate + (2S,3R)-2-Azaniumyl-3-Hydroxyoctadecyl Phosphate  (cytosol)
   Genes: SPHK2 or SPHK1
   Evidence: PMID 10751414

88. 3-Sn-Phosphatidate Phosphohydrolase Sphingolipid Metabolism, EC 3.1.3.4
   Water + (2S,3R)-2-Azaniumyl-3-Hydroxyoctadecyl Phosphate => Orthophosphate + Sphinganine  (cytosol)
   Genes: PLPP1 or SGPP1 or PLPP2 or PLPP3 or SGPP2
   Evidence: PMID 7575445

89. HMR_8218
   Sphinganine + Acyl Coenzyme A-Ld-Tg2-Pool => Proton + Coenzyme A + Dihydroceramide  (cytosol)

90. Sphingosine-1-Phosphate Lyase 1 (Cytosol)
   (2S,3R)-2-Azaniumyl-3-Hydroxyoctadecyl Phosphate => Ethanolamine Phosphate + Hexadecanal  (cytosol)

91. Sphingosine-1-Phosphate Lyase 1, EC 4.1.2.27
   (2S,3R)-2-Azaniumyl-3-Hydroxyoctadecyl Phosphate => Ethanolamine Phosphate + Hexadecanal  (endoplasmic reticulum)
   Genes: SGPL1
   Evidence: PMID 11018465, 14570870

92. Sphingosine-1-Phosphate Lyase, EC 4.1.2.27
   Water + Sphingosine 1-Phosphate => Proton + Ethanolamine Phosphate + Hexadecanoate (N-C16:0)  (endoplasmic reticulum)
   Genes: SGPL1
   Evidence: PMID 11018465, 14570870
   Note: SGPL1 gene as per GeneCards states that hexadecanal is produced - the only way to do this and to maintain charge balance would be to have H2 gas as substrate - remarkably implausible. Due to lack of information to indicate otherwise, added water to breakdown components into ethamp and palmitate NJ

93. Sphingomyelin Phosphodiesterase 3, Neutral Membrane (Neutral Sphingomyelinase Ii), EC 4.1.2.27
   Water + Sphingomyelin => Proton + N-Acylsphingosine + Choline Phosphate  (lysosome)
   Genes: SMPD3 or SMPD3 or SMPD1
   Evidence: PMID 10823942

94. Ceramide Glucosyltransferase, EC 2.4.1.80
   N-Acylsphingosine + Uridine-5'-Diphosphate-Glucose => Proton + D-Glucosyl-N-Acylsphingosine + Uridine Diphosphate  (endoplasmic reticulum)
   Genes: UGCG
   Evidence: PMID 8643456

95. HMR 0765, EC 2.4.1.-
   D-Glucosyl-N-Acylsphingosine + Uridine-5'-Diphosphate-D-Galactose => Proton + Uridine Diphosphate + Galactosyl Glucosyl Ceramide  (endoplasmic reticulum)
   Genes: GLT8D1 or B4GALT7 or PIGV or PIGB or POMGNT1 or B4GALT1 or UGGT2 or GALNTL5 or GALNT7 or B4GALT2 or A4GNT or B4GALT6 or PIGZ or GLT8D2 or B4GALT4 or GCNT7 or STT3A or UGGT1 or B4GALNT3 or PIGM or OGT or GBGT1 or B3GNT7 or B4GALT5 or B4GALT3 or B3GALT2 or B3GALNT2 or POGLUT1 or STT3B or B4GALNT2 or MGAT5B or B3GNT2 or B3GALT1 or FUT9 or POFUT3 or QTGAL or B3GNT4 or B3GNT5 or B3GNT8 or B3GNT3 or FUT7 or B4GALNT4 or B3GALT5 or B3GLCT or ALG1L1P or FUT4 or POFUT4 or B3GNT6 or GLT6D1 or MGAT4D or GCNT2P1 or B3GNT9 or ALG1L2
   Evidence: PMID 10856719

96. Alkaline Ceramidase 1 (Acer1) Or Alkaline Ceramidase 3 (Acer3)
   Water + N-Acylsphingosine => Sphingosine + R Total  (endoplasmic reticulum)
   Genes: ACER1 or ACER3

97. Alkaline Ceramidase 2 (Acer2) Or Alkaline Ceramidase 3 (Acer3)
   Water + Dihydroceramide => R Total + Sphinganine  (Golgi apparatus)
   Genes: ACER2 or ACER3

98. Alkaline Ceramidase 3 (Acer3) Or Alkaline Ceramidase 2 (Acer2)
   Water + Phytoceramide => R Total + Phytosphingosine  (Golgi apparatus)
   Genes: ACER3 or ACER2

99. Alkaline Ceramidase 3 (Acer3)
   Water + Phytoceramide => R Total + Phytosphingosine  (endoplasmic reticulum)
   Genes: ACER3

100. Beta-Galactosidase, Lysosomal
   Water + Ganglioside Gm1 => D-Galactose + N-Acetyl-Beta-D-Galactosaminyl-(1->4)-[Alpha-N-Acetylneuraminosyl-(2->3)]-Beta-D-Galactosyl-Beta-D-Glucosyl-(1<->1)-Ceramide Anion  (lysosome)
   Genes: (CTSA) and (GLB1) and (GALNS) and (NEU1) and (PSAP) or (CTSA) and (GLB1) and (GALNS) and (NEU1) and (GM2A) or (CTSA) and (GLB1) and (PSAP) or (CTSA) and (GLB1) and (GM2A)

101. Hexosaminidase A, Lysosomal
   Water + N-Acetyl-Beta-D-Galactosaminyl-(1->4)-[Alpha-N-Acetylneuraminosyl-(2->3)]-Beta-D-Galactosyl-Beta-D-Glucosyl-(1<->1)-Ceramide Anion => N-Acetyl-D-Galactosamine + Alpha-N-Acetylneuraminosyl-(2->3)-Beta-D-Galactosyl-(1->4)-Beta-D-Glucosylceramide  (lysosome)
   Genes: HEXA and HEXB and GM2A

102. Sialidase, Lysosomal (Neu1)
   Water + Alpha-N-Acetylneuraminosyl-(2->3)-Beta-D-Galactosyl-(1->4)-Beta-D-Glucosylceramide => N-Acetylneuraminate + Galactosyl Glucosyl Ceramide  (lysosome)
   Genes: GLB1 and NEU1 and CTSA and GALNS

103. Beta-Galactosidase, EC 3.2.1.23
   Water + Galactosyl Glucosyl Ceramide => D-Galactose + D-Glucosyl-N-Acylsphingosine  (lysosome)
   Genes: (CTSA and GLB1 and GALNS and NEU1) or (CTSA and GLB1)
   Evidence: PMID 11550799, 1755850, 1794986, 1953646, 2111707, 3143362, 39554, 7213753, 7575473, 8985184, 9020182, 9054950

104. Glucosylceramidase, EC 3.2.1.45
   Water + D-Glucosyl-N-Acylsphingosine => N-Acylsphingosine + D-Glucose  (lysosome)
   Genes: GBA1 or GBA1 or GBA1 or GBA1 or GBA1
   Evidence: PMID 11933202, 12667141

105. Beta-Galactosidase, Lysosomal
   Water + Gibberellin A1 => D-Galactose + Gibberellin A2  (lysosome)
   Genes: (CTSA) and (GLB1) and (GALNS) and (NEU1) and (PSAP) or (CTSA) and (GLB1) and (GALNS) and (NEU1) and (GM2A) or (CTSA) and (GLB1) and (PSAP) or (CTSA) and (GLB1) and (GM2A)

106. Hexosaminidase A;Lysosomal Or Hexosaminidase B;Lysosomal
   Water + Gibberellin A2 => N-Acetyl-D-Galactosamine + Galactosyl Glucosyl Ceramide  (lysosome)
   Genes: (HEXA and HEXB and GM2A) or (HEXB and GM2A)

107. Beta-Galactosidase, Lysosomal
   Water + Gd1B => D-Galactose + GalNac-Beta1->4(Neuac-Alpha2->8Neuac2->3)Gal-Beta1->4Glc-Beta1->1'Cer  (lysosome)
   Genes: GLB1

108. Hexosaminidase A, Lysosomal
   Water + GalNac-Beta1->4(Neuac-Alpha2->8Neuac2->3)Gal-Beta1->4Glc-Beta1->1'Cer => N-Acetyl-D-Galactosamine + Gd3  (lysosome)
   Genes: HEXA and HEXB

109. Beta-Galactosidase Lysosomal
   Water + Gm1Alpha => D-Galactose + Gm2Alpha  (lysosome)
   Genes: GLB1

110. Alpha-Galactosidase, Lysosomal
   Water + Trihexosyl Ceramide => D-Galactose + Galactosyl Glucosyl Ceramide  (lysosome)
   Genes: GLA and PSAP

111. Sialidase, Cytosol (Neu2)
   Water + N-Acetylneuraminosyl-D-Galactosyl-N-Acetyl-D-Galactosaminyl-(N-Acetylneuraminosyl)-D-Galactosyl-D-Glucosylceramide Dianion => N-Acetylneuraminate + Ganglioside Gm1  (cytosol)
   Genes: NEU2

112. Sialidase, Cytosol (Neu2)
   Water + Ganglioside Gm1 => N-Acetylneuraminate + Gibberellin A1  (cytosol)
   Genes: NEU2

113. Sialidase, Cytosol (Neu2)
   Water + Gt1B => N-Acetylneuraminate + Gd1B  (cytosol)
   Genes: NEU2

114. Sialidase, Cytosol (Neu2)
   Water + Gd1B => N-Acetylneuraminate + Ganglioside Gm1  (cytosol)
   Genes: NEU2

115. Sialidase, Cytosol (Neu2)
   Water + N-Acetyl-Beta-D-Galactosaminyl-(1->4)-[Alpha-N-Acetylneuraminosyl-(2->3)]-Beta-D-Galactosyl-Beta-D-Glucosyl-(1<->1)-Ceramide Anion => N-Acetylneuraminate + Gibberellin A2  (cytosol)
   Genes: NEU2

116. Sialidase, Plasma Membrane (Neu3)
   Water + Gd1C => N-Acetylneuraminate + Gm1B  (extracellular space)

117. Sialidase, Plasma Membrane (Neu3)
   Water + Gm1B => N-Acetylneuraminate + Gibberellin A1  (extracellular space)
   Genes: NEU3

118. Sialidase, Plasma Membrane (Neu3)
   Water + N-Acetylneuraminosyl-D-Galactosyl-N-Acetyl-D-Galactosaminyl-(N-Acetylneuraminosyl)-D-Galactosyl-D-Glucosylceramide Dianion => N-Acetylneuraminate + Ganglioside Gm1  (extracellular space)
   Genes: NEU3

119. Sialidase, Plasma Membrane (Neu3)
   Water + Gq1B => N-Acetylneuraminate + Gt1B  (extracellular space)
   Genes: NEU3

120. Sialidase, Plasma Membrane (Neu3)
   Water + Gt1B => N-Acetylneuraminate + Gd1B  (extracellular space)
   Genes: NEU3

121. Sialidase, Plasma Membrane (Neu3)
   Water + Gd1B => N-Acetylneuraminate + Ganglioside Gm1  (extracellular space)
   Genes: NEU3

122. Sialidase, Plasma Membrane (Neu3)
   Water + GalNac-Beta1->4(Neuac-Alpha2->8Neuac2->3)Gal-Beta1->4Glc-Beta1->1'Cer => N-Acetylneuraminate + N-Acetyl-Beta-D-Galactosaminyl-(1->4)-[Alpha-N-Acetylneuraminosyl-(2->3)]-Beta-D-Galactosyl-Beta-D-Glucosyl-(1<->1)-Ceramide Anion  (extracellular space)
   Genes: NEU3

123. Hexosaminidase A, Plasma Membrane
   Water + N-Acetyl-Beta-D-Galactosaminyl-(1->4)-[Alpha-N-Acetylneuraminosyl-(2->3)]-Beta-D-Galactosyl-Beta-D-Glucosyl-(1<->1)-Ceramide Anion => N-Acetyl-D-Galactosamine + Alpha-N-Acetylneuraminosyl-(2->3)-Beta-D-Galactosyl-(1->4)-Beta-D-Glucosylceramide  (extracellular space)
   Genes: HEXA and HEXB and GM2A

124. Sialidase, Plasma Membrane (Neu3)
   Water + Alpha-N-Acetylneuraminosyl-(2->3)-Beta-D-Galactosyl-(1->4)-Beta-D-Glucosylceramide => N-Acetylneuraminate + Galactosyl Glucosyl Ceramide  (extracellular space)
   Genes: NEU3

125. Beta-Galactosidase, Plasma Membrane
   Water + Galactosyl Glucosyl Ceramide => D-Galactose + D-Glucosyl-N-Acylsphingosine  (extracellular space)
   Genes: GLB1

126. Beta-Glucosidase, Plasma Membrane (Gba2)
   Water + D-Glucosyl-N-Acylsphingosine => D-Glucose + N-Acylsphingosine  (extracellular space)
   Genes: GBA2

127. Sphingomyelin Synthase 2
   Phosphatidylcholine + N-Acylsphingosine => Diglyceride + Sphingomyelin  (extracellular space)
   Genes: SGMS2

128. Alpha-N-Acetylneuraminate Alpha-2, 8-Sialyltransferase
   Alpha-N-Acetylneuraminosyl-(2->3)-Beta-D-Galactosyl-(1->4)-Beta-D-Glucosylceramide + Cytidine-5'-Monophosphate-N-Acetyl-Beta-Neuraminate => Proton + Cytidine 5'-Monophosphate + Gd3  (extracellular space)
   Genes: ST8SIA4

129. Sialidase, Plasma Membrane (Neu3)
   Water + Gd3 => N-Acetylneuraminate + Alpha-N-Acetylneuraminosyl-(2->3)-Beta-D-Galactosyl-(1->4)-Beta-D-Glucosylceramide  (extracellular space)
   Genes: NEU3

130. Sialidase, Nucleus (Neu3 Or Neu1)
   Water + N-Acetylneuraminosyl-D-Galactosyl-N-Acetyl-D-Galactosaminyl-(N-Acetylneuraminosyl)-D-Galactosyl-D-Glucosylceramide Dianion => N-Acetylneuraminate + Ganglioside Gm1  (nucleus)
   Genes: NEU3 or NEU1

131. Sphingosine Kinase 1
   Adenosine Triphosphate + Phytosphingosine => Proton + Adenosine Diphosphate + Phytosphingosine-1-Phosphate  (cytosol)
   Genes: SPHK1

132. Sphingosine-1-Phosphate Lyase 1 (Phytosphingosine-1-Phosphate, Cytosol)
   Phytosphingosine-1-Phosphate => Ethanolamine Phosphate + 2-Hydroxyhexadecanal  (cytosol)

133. Sphingosine Kinase 2
   Adenosine Triphosphate + Sphingosine => Proton + Adenosine Diphosphate + Sphingosine 1-Phosphate  (nucleus)
   Genes: SPHK2

134. Sphingosine Kinase 2
   Adenosine Triphosphate + Sphinganine => Proton + Adenosine Diphosphate + (2S,3R)-2-Azaniumyl-3-Hydroxyoctadecyl Phosphate  (nucleus)
   Genes: SPHK2

135. Ceramide Cholinephosphotransferase, EC 2.7.8.3
   N-Acylsphingosine + Cytidine-5'-Diphosphatecholine <=> Proton + Cytidine 5'-Monophosphate + Sphingomyelin  (endoplasmic reticulum)
   Evidence: PMID 10856719, 13610834

136. Phosphatidate Phosphatase, EC 3.1.3.4
   Water + Sphingosine 1-Phosphate => Orthophosphate + Sphingosine  (extracellular space)
   Genes: PLPP1
   Evidence: PMID 9705349

137. Sphingomyelin Phosphodiesterase 3, Neutral Membrane (Neutral Sphingomyelinase Ii), EC 4.1.2.27
   Water + Sphingomyelin => Proton + N-Acylsphingosine + Choline Phosphate  (Golgi apparatus)
   Genes: SMPD3 or SMPD3 or ENPP7 or SMPD4

138. Sphingomyelin Synthase 1 Or Sphingomyelin Synthase 2
   N-Acylsphingosine + Phosphatidylcholine => Sphingomyelin + Diglyceride  (Golgi apparatus)
   Genes: SGMS2 or SGMS1

139. Ceramidase, EC 3.5.1.23
   Proton + N-Acylsphingosine + Coenzyme A => Sphingosine + Acyl Coenzyme A-Ld-Sm-Pool  (Golgi apparatus)
   Genes: ASAH1 or ACER1 or ACER2 or ASAH2
   Evidence: PMID 16940153

140. Sphingomyelin Synthase
   N-Acylsphingosine + Phosphatidylcholine => Diglyceride + Sphingomyelin  (nucleus)

141. Neutral Sphingomyelinase
   Water + Sphingomyelin => Proton + N-Acylsphingosine + Choline Phosphate  (nucleus)
   Genes: SMPD3